purine nucleobases degradation II (anaerobic) in Citrobacter portucalensis
Subsystem of Citrobacter_portucalensis_Metacyc (JunGeng/Microbiota-D3), a genome-scale metabolic model of Citrobacter portucalensis. It holds 7 reactions and 13 genes.

reaction | equation | compartment | EC | gene rule | PMID
RXN-15127: 2-iminopropanoate deaminase | 2-iminopropanoate + H2O -> ammonium + pyruvate | system | 3.5.99.10 | ridA or WP_003828585.1 | -
ACETATEKIN-RXN: acetate kinase | acetate + ATP <-> acetyl phosphate + ADP | system | 2.7.2.1 | eutP or ackA or WP_048235088.1 or WP_079934737.1 or WP_079935153.1 | -
PHOSACETYLTRANS-RXN: phosphate acetyltransferase;phosphotransacetylase | acetyl-CoA + phosphate <-> acetyl phosphate + CoA | system | 2.3.1.8 | LY264_RS09480 or pta or WP_079935154.1 | -
GLYOHMETRANS-RXN: serine hydroxymethyltransferase;5,10-methylenetetrahydrofolate:glycine hydroxymethyltransferase | L-serine + H4PteGlun <-> glycine + (-)CH2H4folate + H2O | system | 2.1.2.1 | WP_079935298.1 | -
METHYLENETHFDEHYDROG-NADP-RXN: NADP-dependent methylene tetrahydrofolate dehydrogenase;NADP+-dependent methylenetetrahydrofolate dehydrogenase;NADP-dependent methylenetetrahydrofolate dehydrogenase;5,10-methylenetetrahydrofolate:NADP+ oxidoreductase | (-)CH2H4folate + NADP+ <-> 5-10-METHENYL-THF-GLU-N + NADPH | system | 1.5.1.5 | folD | -
METHENYLTHFCYCLOHYDRO-RXN: methenyl tetrahydrofolate cyclohydrolase;methenyltetrahydrofolate cyclohydrolase;5,10-methenyltetrahydrofolate 5-hydrolase (decyclizing);5,10-methenyl-tetrahydropteroyl-[gamma-Glu] 5-hydrolase (decyclizing) | 5-10-METHENYL-THF-GLU-N + H2O <-> FORMYL-THF-GLU-N + H+ | system | 3.5.4.9 | folD | -
FORMYLTHFDEFORMYL-RXN: 10-formyltetrahydrofolate hydrolase;formyltetrahydrofolate deformylase | FORMYL-THF-GLU-N + H2O -> formate + H+ + H4PteGlun | system | 3.5.1.10 | WP_003020737.1 | -